Benzoate degradation in Leuconostoc mesenteroides subsp. mesenteroides J18
Subsystem of Path2Models BMID000000141927, a genome-scale metabolic model of Leuconostoc mesenteroides subsp. mesenteroides J18. It holds 2 reactions and 2 genes.
The model assigns no subsystems; reactions are grouped by the KEGG pathway of their KEGG reaction, so a group may be only a fragment of its pathway. Arrows are two-way because the pipeline did not curate directions.

1. acetaldehyde:NAD+ oxidoreductase (CoA-acetylating) (MNXR353_i), EC 1.2.1.10
   H(+) + NADH(2-) + acetyl-CoA(4-) ⇌ CoA + acetaldehyde + NAD(+)  (intracellular)
   Genes: MI1_00600
   KEGG R00228

2. R03966 (MNXR59574_i), EC 5.3.2.-, 5.3.2.6
   (3E)-2-oxohex-3-enedioate ⇌ (3E)-2-oxohex-3-enedioate  (intracellular)
   Genes: MI1_02910
   KEGG R03966